One subsystem of ecModel_batch (SysBioChalmers/EnzymeConstrained_humanModels), a genome-scale metabolic model of Homo sapiens: 603 reactions and 6 genes (part 3 of 3).

- 0.0095785 prot_Q9ULC5 [extracellular] + pmet_HMR_0361_REV [cytosol] -> (5Z,8Z,11Z,14Z,17Z)-eicosapentaenoyl-CoA [cytosol] + AMP [cytosol] + PPi [cytosol]. (reversible) (No4), encoded by ACSL5.
- 0.00023148 prot_O95573 [extracellular] + pmet_HMR_0361 [cytosol] -> ATP [cytosol] + CoA [cytosol] + EPA [cytosol]. (No2), encoded by ACSL3.
- 0.00023148 prot_P33121 [extracellular] + pmet_HMR_0361 [cytosol] -> ATP [cytosol] + CoA [cytosol] + EPA [cytosol]. (No3), encoded by ACSL1.
- 0.00023148 prot_Q9ULC5 [extracellular] + pmet_HMR_0361 [cytosol] -> ATP [cytosol] + CoA [cytosol] + EPA [cytosol]. (No4), encoded by ACSL5.
- (7Z,10Z,13Z,16Z,19Z)-docosapentaenoyl-CoA + AMP + PPi -> pmet_HMR_0365 in the cytosol. (arm), encoded by ACSL4 or ACSL3 or ACSL1 or ACSL5.
- 0.00023148 prot_O60488 [extracellular] + pmet_HMR_0365 [cytosol] -> ATP [cytosol] + CoA [cytosol] + DPA [cytosol]. (No1), encoded by ACSL4.
- ATP + CoA + DPA -> pmet_HMR_0365_REV in the cytosol. (reversible) (arm), encoded by ACSL4 or ACSL3 or ACSL1 or ACSL5.
- 0.0095785 prot_O60488 [extracellular] + pmet_HMR_0365_REV [cytosol] -> (7Z,10Z,13Z,16Z,19Z)-docosapentaenoyl-CoA [cytosol] + AMP [cytosol] + PPi [cytosol]. (reversible) (No1), encoded by ACSL4.
- 0.0095785 prot_O95573 [extracellular] + pmet_HMR_0365_REV [cytosol] -> (7Z,10Z,13Z,16Z,19Z)-docosapentaenoyl-CoA [cytosol] + AMP [cytosol] + PPi [cytosol]. (reversible) (No2), encoded by ACSL3.
- 0.0095785 prot_P33121 [extracellular] + pmet_HMR_0365_REV [cytosol] -> (7Z,10Z,13Z,16Z,19Z)-docosapentaenoyl-CoA [cytosol] + AMP [cytosol] + PPi [cytosol]. (reversible) (No3), encoded by ACSL1.
- 0.0095785 prot_Q9ULC5 [extracellular] + pmet_HMR_0365_REV [cytosol] -> (7Z,10Z,13Z,16Z,19Z)-docosapentaenoyl-CoA [cytosol] + AMP [cytosol] + PPi [cytosol]. (reversible) (No4), encoded by ACSL5.
- 0.00023148 prot_O95573 [extracellular] + pmet_HMR_0365 [cytosol] -> ATP [cytosol] + CoA [cytosol] + DPA [cytosol]. (No2), encoded by ACSL3.
- 0.00023148 prot_P33121 [extracellular] + pmet_HMR_0365 [cytosol] -> ATP [cytosol] + CoA [cytosol] + DPA [cytosol]. (No3), encoded by ACSL1.
- 0.00023148 prot_Q9ULC5 [extracellular] + pmet_HMR_0365 [cytosol] -> ATP [cytosol] + CoA [cytosol] + DPA [cytosol]. (No4), encoded by ACSL5.
- (9Z,12Z,15Z,18Z,21Z)-TPA + ATP + CoA -> pmet_HMR_0369 in the cytosol. (arm), encoded by ACSL4 or ACSL3 or ACSL1 or ACSL5.
- 0.0095785 prot_O60488 [extracellular] + pmet_HMR_0369 [cytosol] -> (9Z,12Z,15Z,18Z,21Z)-tetracosapentaenoyl-CoA [cytosol] + AMP [cytosol] + PPi [cytosol]. (No1), encoded by ACSL4.
- (9Z,12Z,15Z,18Z,21Z)-tetracosapentaenoyl-CoA + AMP + PPi -> pmet_HMR_0369_REV in the cytosol. (reversible) (arm), encoded by ACSL4 or ACSL3 or ACSL1 or ACSL5.
- 0.00023148 prot_O60488 [extracellular] + pmet_HMR_0369_REV [cytosol] -> (9Z,12Z,15Z,18Z,21Z)-TPA [cytosol] + ATP [cytosol] + CoA [cytosol]. (reversible) (No1), encoded by ACSL4.
- 0.00023148 prot_O95573 [extracellular] + pmet_HMR_0369_REV [cytosol] -> (9Z,12Z,15Z,18Z,21Z)-TPA [cytosol] + ATP [cytosol] + CoA [cytosol]. (reversible) (No2), encoded by ACSL3.
- 0.00023148 prot_P33121 [extracellular] + pmet_HMR_0369_REV [cytosol] -> (9Z,12Z,15Z,18Z,21Z)-TPA [cytosol] + ATP [cytosol] + CoA [cytosol]. (reversible) (No3), encoded by ACSL1.
- 0.00023148 prot_Q9ULC5 [extracellular] + pmet_HMR_0369_REV [cytosol] -> (9Z,12Z,15Z,18Z,21Z)-TPA [cytosol] + ATP [cytosol] + CoA [cytosol]. (reversible) (No4), encoded by ACSL5.
- 0.0095785 prot_O95573 [extracellular] + pmet_HMR_0369 [cytosol] -> (9Z,12Z,15Z,18Z,21Z)-tetracosapentaenoyl-CoA [cytosol] + AMP [cytosol] + PPi [cytosol]. (No2), encoded by ACSL3.
- 0.0095785 prot_P33121 [extracellular] + pmet_HMR_0369 [cytosol] -> (9Z,12Z,15Z,18Z,21Z)-tetracosapentaenoyl-CoA [cytosol] + AMP [cytosol] + PPi [cytosol]. (No3), encoded by ACSL1.
- 0.0095785 prot_Q9ULC5 [extracellular] + pmet_HMR_0369 [cytosol] -> (9Z,12Z,15Z,18Z,21Z)-tetracosapentaenoyl-CoA [cytosol] + AMP [cytosol] + PPi [cytosol]. (No4), encoded by ACSL5.
- (6Z,9Z,12Z,15Z,18Z,21Z)-THA + ATP + CoA -> pmet_HMR_0373 in the cytosol. (arm), encoded by ACSL4 or ACSL3 or ACSL1 or ACSL5.
- 0.0095785 prot_O60488 [extracellular] + pmet_HMR_0373 [cytosol] -> (6Z,9Z,12Z,15Z,18Z,21Z)-tetracosahexaenoyl-CoA [cytosol] + AMP [cytosol] + PPi [cytosol]. (No1), encoded by ACSL4.
- (6Z,9Z,12Z,15Z,18Z,21Z)-tetracosahexaenoyl-CoA + AMP + PPi -> pmet_HMR_0373_REV in the cytosol. (reversible) (arm), encoded by ACSL4 or ACSL3 or ACSL1 or ACSL5.
- 0.00023148 prot_O60488 [extracellular] + pmet_HMR_0373_REV [cytosol] -> (6Z,9Z,12Z,15Z,18Z,21Z)-THA [cytosol] + ATP [cytosol] + CoA [cytosol]. (reversible) (No1), encoded by ACSL4.
- 0.00023148 prot_O95573 [extracellular] + pmet_HMR_0373_REV [cytosol] -> (6Z,9Z,12Z,15Z,18Z,21Z)-THA [cytosol] + ATP [cytosol] + CoA [cytosol]. (reversible) (No2), encoded by ACSL3.
- 0.00023148 prot_P33121 [extracellular] + pmet_HMR_0373_REV [cytosol] -> (6Z,9Z,12Z,15Z,18Z,21Z)-THA [cytosol] + ATP [cytosol] + CoA [cytosol]. (reversible) (No3), encoded by ACSL1.
- 0.00023148 prot_Q9ULC5 [extracellular] + pmet_HMR_0373_REV [cytosol] -> (6Z,9Z,12Z,15Z,18Z,21Z)-THA [cytosol] + ATP [cytosol] + CoA [cytosol]. (reversible) (No4), encoded by ACSL5.
- 0.0095785 prot_O95573 [extracellular] + pmet_HMR_0373 [cytosol] -> (6Z,9Z,12Z,15Z,18Z,21Z)-tetracosahexaenoyl-CoA [cytosol] + AMP [cytosol] + PPi [cytosol]. (No2), encoded by ACSL3.
- 0.0095785 prot_P33121 [extracellular] + pmet_HMR_0373 [cytosol] -> (6Z,9Z,12Z,15Z,18Z,21Z)-tetracosahexaenoyl-CoA [cytosol] + AMP [cytosol] + PPi [cytosol]. (No3), encoded by ACSL1.
- 0.0095785 prot_Q9ULC5 [extracellular] + pmet_HMR_0373 [cytosol] -> (6Z,9Z,12Z,15Z,18Z,21Z)-tetracosahexaenoyl-CoA [cytosol] + AMP [cytosol] + PPi [cytosol]. (No4), encoded by ACSL5.
- (4Z,7Z,10Z,13Z,16Z,19Z)-docosahexaenoyl-CoA + AMP + PPi -> pmet_HMR_0377 in the cytosol. (arm), encoded by ACSL4 or ACSL3 or ACSL1 or ACSL5.
- 0.00023148 prot_O60488 [extracellular] + pmet_HMR_0377 [cytosol] -> ATP [cytosol] + CoA [cytosol] + DHA [cytosol]. (No1), encoded by ACSL4.
- ATP + CoA + DHA -> pmet_HMR_0377_REV in the cytosol. (reversible) (arm), encoded by ACSL4 or ACSL3 or ACSL1 or ACSL5.
- 0.0095785 prot_O60488 [extracellular] + pmet_HMR_0377_REV [cytosol] -> (4Z,7Z,10Z,13Z,16Z,19Z)-docosahexaenoyl-CoA [cytosol] + AMP [cytosol] + PPi [cytosol]. (reversible) (No1), encoded by ACSL4.
- 0.0095785 prot_O95573 [extracellular] + pmet_HMR_0377_REV [cytosol] -> (4Z,7Z,10Z,13Z,16Z,19Z)-docosahexaenoyl-CoA [cytosol] + AMP [cytosol] + PPi [cytosol]. (reversible) (No2), encoded by ACSL3.
- 0.0095785 prot_P33121 [extracellular] + pmet_HMR_0377_REV [cytosol] -> (4Z,7Z,10Z,13Z,16Z,19Z)-docosahexaenoyl-CoA [cytosol] + AMP [cytosol] + PPi [cytosol]. (reversible) (No3), encoded by ACSL1.
- 0.0095785 prot_Q9ULC5 [extracellular] + pmet_HMR_0377_REV [cytosol] -> (4Z,7Z,10Z,13Z,16Z,19Z)-docosahexaenoyl-CoA [cytosol] + AMP [cytosol] + PPi [cytosol]. (reversible) (No4), encoded by ACSL5.
- 0.00023148 prot_O95573 [extracellular] + pmet_HMR_0377 [cytosol] -> ATP [cytosol] + CoA [cytosol] + DHA [cytosol]. (No2), encoded by ACSL3.
- 0.00023148 prot_P33121 [extracellular] + pmet_HMR_0377 [cytosol] -> ATP [cytosol] + CoA [cytosol] + DHA [cytosol]. (No3), encoded by ACSL1.
- 0.00023148 prot_Q9ULC5 [extracellular] + pmet_HMR_0377 [cytosol] -> ATP [cytosol] + CoA [cytosol] + DHA [cytosol]. (No4), encoded by ACSL5.
- (11Z,14Z,17Z)-eicosatrienoic acid + ATP + CoA -> pmet_HMR_0381 in the cytosol. (arm), encoded by ACSL4 or ACSL3 or ACSL1 or ACSL5.
- 0.0095785 prot_O60488 [extracellular] + pmet_HMR_0381 [cytosol] -> (11Z,14Z,17Z)-eicosatrienoyl-CoA [cytosol] + AMP [cytosol] + PPi [cytosol]. (No1), encoded by ACSL4.
- (11Z,14Z,17Z)-eicosatrienoyl-CoA + AMP + PPi -> pmet_HMR_0381_REV in the cytosol. (reversible) (arm), encoded by ACSL4 or ACSL3 or ACSL1 or ACSL5.
- 0.00023148 prot_O60488 [extracellular] + pmet_HMR_0381_REV [cytosol] -> (11Z,14Z,17Z)-eicosatrienoic acid [cytosol] + ATP [cytosol] + CoA [cytosol]. (reversible) (No1), encoded by ACSL4.
- 0.00023148 prot_O95573 [extracellular] + pmet_HMR_0381_REV [cytosol] -> (11Z,14Z,17Z)-eicosatrienoic acid [cytosol] + ATP [cytosol] + CoA [cytosol]. (reversible) (No2), encoded by ACSL3.
- 0.00023148 prot_P33121 [extracellular] + pmet_HMR_0381_REV [cytosol] -> (11Z,14Z,17Z)-eicosatrienoic acid [cytosol] + ATP [cytosol] + CoA [cytosol]. (reversible) (No3), encoded by ACSL1.
- 0.00023148 prot_Q9ULC5 [extracellular] + pmet_HMR_0381_REV [cytosol] -> (11Z,14Z,17Z)-eicosatrienoic acid [cytosol] + ATP [cytosol] + CoA [cytosol]. (reversible) (No4), encoded by ACSL5.
- 0.0095785 prot_O95573 [extracellular] + pmet_HMR_0381 [cytosol] -> (11Z,14Z,17Z)-eicosatrienoyl-CoA [cytosol] + AMP [cytosol] + PPi [cytosol]. (No2), encoded by ACSL3.
- 0.0095785 prot_P33121 [extracellular] + pmet_HMR_0381 [cytosol] -> (11Z,14Z,17Z)-eicosatrienoyl-CoA [cytosol] + AMP [cytosol] + PPi [cytosol]. (No3), encoded by ACSL1.
- 0.0095785 prot_Q9ULC5 [extracellular] + pmet_HMR_0381 [cytosol] -> (11Z,14Z,17Z)-eicosatrienoyl-CoA [cytosol] + AMP [cytosol] + PPi [cytosol]. (No4), encoded by ACSL5.
- 13,16,19-docosatrienoic acid + ATP + CoA -> pmet_HMR_0385 in the cytosol. (arm), encoded by ACSL4 or ACSL3 or ACSL1 or ACSL5.
- 0.0095785 prot_O60488 [extracellular] + pmet_HMR_0385 [cytosol] -> 13,16,19-docosatrienoyl-CoA [cytosol] + AMP [cytosol] + PPi [cytosol]. (No1), encoded by ACSL4.
- 13,16,19-docosatrienoyl-CoA + AMP + PPi -> pmet_HMR_0385_REV in the cytosol. (reversible) (arm), encoded by ACSL4 or ACSL3 or ACSL1 or ACSL5.
- 0.00023148 prot_O60488 [extracellular] + pmet_HMR_0385_REV [cytosol] -> 13,16,19-docosatrienoic acid [cytosol] + ATP [cytosol] + CoA [cytosol]. (reversible) (No1), encoded by ACSL4.
- 0.00023148 prot_O95573 [extracellular] + pmet_HMR_0385_REV [cytosol] -> 13,16,19-docosatrienoic acid [cytosol] + ATP [cytosol] + CoA [cytosol]. (reversible) (No2), encoded by ACSL3.
- 0.00023148 prot_P33121 [extracellular] + pmet_HMR_0385_REV [cytosol] -> 13,16,19-docosatrienoic acid [cytosol] + ATP [cytosol] + CoA [cytosol]. (reversible) (No3), encoded by ACSL1.
- 0.00023148 prot_Q9ULC5 [extracellular] + pmet_HMR_0385_REV [cytosol] -> 13,16,19-docosatrienoic acid [cytosol] + ATP [cytosol] + CoA [cytosol]. (reversible) (No4), encoded by ACSL5.
- 0.0095785 prot_O95573 [extracellular] + pmet_HMR_0385 [cytosol] -> 13,16,19-docosatrienoyl-CoA [cytosol] + AMP [cytosol] + PPi [cytosol]. (No2), encoded by ACSL3.
- 0.0095785 prot_P33121 [extracellular] + pmet_HMR_0385 [cytosol] -> 13,16,19-docosatrienoyl-CoA [cytosol] + AMP [cytosol] + PPi [cytosol]. (No3), encoded by ACSL1.
- 0.0095785 prot_Q9ULC5 [extracellular] + pmet_HMR_0385 [cytosol] -> 13,16,19-docosatrienoyl-CoA [cytosol] + AMP [cytosol] + PPi [cytosol]. (No4), encoded by ACSL5.
- 10,13,16,19-docosatetraenoic acid + ATP + CoA -> pmet_HMR_0389 in the cytosol. (arm), encoded by ACSL4 or ACSL3 or ACSL1 or ACSL5.
- 0.0095785 prot_O60488 [extracellular] + pmet_HMR_0389 [cytosol] -> 10,13,16,19-docosatetraenoyl-CoA [cytosol] + AMP [cytosol] + PPi [cytosol]. (No1), encoded by ACSL4.
- 10,13,16,19-docosatetraenoyl-CoA + AMP + PPi -> pmet_HMR_0389_REV in the cytosol. (reversible) (arm), encoded by ACSL4 or ACSL3 or ACSL1 or ACSL5.
- 0.00023148 prot_O60488 [extracellular] + pmet_HMR_0389_REV [cytosol] -> 10,13,16,19-docosatetraenoic acid [cytosol] + ATP [cytosol] + CoA [cytosol]. (reversible) (No1), encoded by ACSL4.
- 0.00023148 prot_O95573 [extracellular] + pmet_HMR_0389_REV [cytosol] -> 10,13,16,19-docosatetraenoic acid [cytosol] + ATP [cytosol] + CoA [cytosol]. (reversible) (No2), encoded by ACSL3.
- 0.00023148 prot_P33121 [extracellular] + pmet_HMR_0389_REV [cytosol] -> 10,13,16,19-docosatetraenoic acid [cytosol] + ATP [cytosol] + CoA [cytosol]. (reversible) (No3), encoded by ACSL1.
- 0.00023148 prot_Q9ULC5 [extracellular] + pmet_HMR_0389_REV [cytosol] -> 10,13,16,19-docosatetraenoic acid [cytosol] + ATP [cytosol] + CoA [cytosol]. (reversible) (No4), encoded by ACSL5.
- 0.0095785 prot_O95573 [extracellular] + pmet_HMR_0389 [cytosol] -> 10,13,16,19-docosatetraenoyl-CoA [cytosol] + AMP [cytosol] + PPi [cytosol]. (No2), encoded by ACSL3.
- 0.0095785 prot_P33121 [extracellular] + pmet_HMR_0389 [cytosol] -> 10,13,16,19-docosatetraenoyl-CoA [cytosol] + AMP [cytosol] + PPi [cytosol]. (No3), encoded by ACSL1.
- 0.0095785 prot_Q9ULC5 [extracellular] + pmet_HMR_0389 [cytosol] -> 10,13,16,19-docosatetraenoyl-CoA [cytosol] + AMP [cytosol] + PPi [cytosol]. (No4), encoded by ACSL5.
- 12,15,18,21-tetracosatetraenoic acid + ATP + CoA -> pmet_HMR_0393 in the cytosol. (arm), encoded by ACSL4 or ACSL3 or ACSL1 or ACSL5.
- 0.0095785 prot_O60488 [extracellular] + pmet_HMR_0393 [cytosol] -> 12,15,18,21-tetracosatetraenoyl-CoA [cytosol] + AMP [cytosol] + PPi [cytosol]. (No1), encoded by ACSL4.
- 12,15,18,21-tetracosatetraenoyl-CoA + AMP + PPi -> pmet_HMR_0393_REV in the cytosol. (reversible) (arm), encoded by ACSL4 or ACSL3 or ACSL1 or ACSL5.
- 0.00023148 prot_O60488 [extracellular] + pmet_HMR_0393_REV [cytosol] -> 12,15,18,21-tetracosatetraenoic acid [cytosol] + ATP [cytosol] + CoA [cytosol]. (reversible) (No1), encoded by ACSL4.
- 0.00023148 prot_O95573 [extracellular] + pmet_HMR_0393_REV [cytosol] -> 12,15,18,21-tetracosatetraenoic acid [cytosol] + ATP [cytosol] + CoA [cytosol]. (reversible) (No2), encoded by ACSL3.
- 0.00023148 prot_P33121 [extracellular] + pmet_HMR_0393_REV [cytosol] -> 12,15,18,21-tetracosatetraenoic acid [cytosol] + ATP [cytosol] + CoA [cytosol]. (reversible) (No3), encoded by ACSL1.
- 0.00023148 prot_Q9ULC5 [extracellular] + pmet_HMR_0393_REV [cytosol] -> 12,15,18,21-tetracosatetraenoic acid [cytosol] + ATP [cytosol] + CoA [cytosol]. (reversible) (No4), encoded by ACSL5.
- 0.0095785 prot_O95573 [extracellular] + pmet_HMR_0393 [cytosol] -> 12,15,18,21-tetracosatetraenoyl-CoA [cytosol] + AMP [cytosol] + PPi [cytosol]. (No2), encoded by ACSL3.
- 0.0095785 prot_P33121 [extracellular] + pmet_HMR_0393 [cytosol] -> 12,15,18,21-tetracosatetraenoyl-CoA [cytosol] + AMP [cytosol] + PPi [cytosol]. (No3), encoded by ACSL1.
- 0.0095785 prot_Q9ULC5 [extracellular] + pmet_HMR_0393 [cytosol] -> 12,15,18,21-tetracosatetraenoyl-CoA [cytosol] + AMP [cytosol] + PPi [cytosol]. (No4), encoded by ACSL5.
- AMP + linoleoyl-CoA + PPi -> pmet_HMR_0397 in the cytosol. (arm), encoded by ACSL4 or ACSL3 or ACSL1 or ACSL5.
- 0.00023148 prot_O60488 [extracellular] + pmet_HMR_0397 [cytosol] -> ATP [cytosol] + CoA [cytosol] + linoleate [cytosol]. (No1), encoded by ACSL4.
- ATP + CoA + linoleate -> pmet_HMR_0397_REV in the cytosol. (reversible) (arm), encoded by ACSL4 or ACSL3 or ACSL1 or ACSL5.
- 0.0095785 prot_O60488 [extracellular] + pmet_HMR_0397_REV [cytosol] -> AMP [cytosol] + linoleoyl-CoA [cytosol] + PPi [cytosol]. (reversible) (No1), encoded by ACSL4.
- 0.0095785 prot_O95573 [extracellular] + pmet_HMR_0397_REV [cytosol] -> AMP [cytosol] + linoleoyl-CoA [cytosol] + PPi [cytosol]. (reversible) (No2), encoded by ACSL3.
- 0.0095785 prot_P33121 [extracellular] + pmet_HMR_0397_REV [cytosol] -> AMP [cytosol] + linoleoyl-CoA [cytosol] + PPi [cytosol]. (reversible) (No3), encoded by ACSL1.
- 0.0095785 prot_Q9ULC5 [extracellular] + pmet_HMR_0397_REV [cytosol] -> AMP [cytosol] + linoleoyl-CoA [cytosol] + PPi [cytosol]. (reversible) (No4), encoded by ACSL5.
- 0.00023148 prot_O95573 [extracellular] + pmet_HMR_0397 [cytosol] -> ATP [cytosol] + CoA [cytosol] + linoleate [cytosol]. (No2), encoded by ACSL3.
- 0.00023148 prot_P33121 [extracellular] + pmet_HMR_0397 [cytosol] -> ATP [cytosol] + CoA [cytosol] + linoleate [cytosol]. (No3), encoded by ACSL1.
- 0.00023148 prot_Q9ULC5 [extracellular] + pmet_HMR_0397 [cytosol] -> ATP [cytosol] + CoA [cytosol] + linoleate [cytosol]. (No4), encoded by ACSL5.
- AMP + gamma-linolenoyl-CoA + PPi -> pmet_HMR_0401 in the cytosol. (arm), encoded by ACSL4 or ACSL3 or ACSL1 or ACSL5.
- 0.00023148 prot_O60488 [extracellular] + pmet_HMR_0401 [cytosol] -> ATP [cytosol] + CoA [cytosol] + gamma-linolenate [cytosol]. (No1), encoded by ACSL4.
- ATP + CoA + gamma-linolenate -> pmet_HMR_0401_REV in the cytosol. (reversible) (arm), encoded by ACSL4 or ACSL3 or ACSL1 or ACSL5.
- 0.0095785 prot_O60488 [extracellular] + pmet_HMR_0401_REV [cytosol] -> AMP [cytosol] + gamma-linolenoyl-CoA [cytosol] + PPi [cytosol]. (reversible) (No1), encoded by ACSL4.
- 0.0095785 prot_O95573 [extracellular] + pmet_HMR_0401_REV [cytosol] -> AMP [cytosol] + gamma-linolenoyl-CoA [cytosol] + PPi [cytosol]. (reversible) (No2), encoded by ACSL3.
- 0.0095785 prot_P33121 [extracellular] + pmet_HMR_0401_REV [cytosol] -> AMP [cytosol] + gamma-linolenoyl-CoA [cytosol] + PPi [cytosol]. (reversible) (No3), encoded by ACSL1.
- 0.0095785 prot_Q9ULC5 [extracellular] + pmet_HMR_0401_REV [cytosol] -> AMP [cytosol] + gamma-linolenoyl-CoA [cytosol] + PPi [cytosol]. (reversible) (No4), encoded by ACSL5.
- 0.00023148 prot_O95573 [extracellular] + pmet_HMR_0401 [cytosol] -> ATP [cytosol] + CoA [cytosol] + gamma-linolenate [cytosol]. (No2), encoded by ACSL3.
- 0.00023148 prot_P33121 [extracellular] + pmet_HMR_0401 [cytosol] -> ATP [cytosol] + CoA [cytosol] + gamma-linolenate [cytosol]. (No3), encoded by ACSL1.
- 0.00023148 prot_Q9ULC5 [extracellular] + pmet_HMR_0401 [cytosol] -> ATP [cytosol] + CoA [cytosol] + gamma-linolenate [cytosol]. (No4), encoded by ACSL5.
- AMP + dihomo-gamma-linolenoyl-CoA + PPi -> pmet_HMR_0405 in the cytosol. (arm), encoded by ACSL4 or ACSL3 or ACSL1 or ACSL5.
- 0.00023148 prot_O60488 [extracellular] + pmet_HMR_0405 [cytosol] -> ATP [cytosol] + CoA [cytosol] + dihomo-gamma-linolenate [cytosol]. (No1), encoded by ACSL4.
- ATP + CoA + dihomo-gamma-linolenate -> pmet_HMR_0405_REV in the cytosol. (reversible) (arm), encoded by ACSL4 or ACSL3 or ACSL1 or ACSL5.
- 0.0095785 prot_O60488 [extracellular] + pmet_HMR_0405_REV [cytosol] -> AMP [cytosol] + dihomo-gamma-linolenoyl-CoA [cytosol] + PPi [cytosol]. (reversible) (No1), encoded by ACSL4.
- 0.0095785 prot_O95573 [extracellular] + pmet_HMR_0405_REV [cytosol] -> AMP [cytosol] + dihomo-gamma-linolenoyl-CoA [cytosol] + PPi [cytosol]. (reversible) (No2), encoded by ACSL3.
- 0.0095785 prot_P33121 [extracellular] + pmet_HMR_0405_REV [cytosol] -> AMP [cytosol] + dihomo-gamma-linolenoyl-CoA [cytosol] + PPi [cytosol]. (reversible) (No3), encoded by ACSL1.
- 0.0095785 prot_Q9ULC5 [extracellular] + pmet_HMR_0405_REV [cytosol] -> AMP [cytosol] + dihomo-gamma-linolenoyl-CoA [cytosol] + PPi [cytosol]. (reversible) (No4), encoded by ACSL5.
- 0.00023148 prot_O95573 [extracellular] + pmet_HMR_0405 [cytosol] -> ATP [cytosol] + CoA [cytosol] + dihomo-gamma-linolenate [cytosol]. (No2), encoded by ACSL3.
- 0.00023148 prot_P33121 [extracellular] + pmet_HMR_0405 [cytosol] -> ATP [cytosol] + CoA [cytosol] + dihomo-gamma-linolenate [cytosol]. (No3), encoded by ACSL1.
- 0.00023148 prot_Q9ULC5 [extracellular] + pmet_HMR_0405 [cytosol] -> ATP [cytosol] + CoA [cytosol] + dihomo-gamma-linolenate [cytosol]. (No4), encoded by ACSL5.
- AMP + arachidonyl-CoA + PPi -> pmet_HMR_0409 in the cytosol. (arm), encoded by ACSL4 or ACSL3 or ACSL1 or ACSL5.
- 0.00023148 prot_O60488 [extracellular] + pmet_HMR_0409 [cytosol] -> arachidonate [cytosol] + ATP [cytosol] + CoA [cytosol]. (No1), encoded by ACSL4.
- arachidonate + ATP + CoA -> pmet_HMR_0409_REV in the cytosol. (reversible) (arm), encoded by ACSL4 or ACSL3 or ACSL1 or ACSL5.
- 0.0095785 prot_O60488 [extracellular] + pmet_HMR_0409_REV [cytosol] -> AMP [cytosol] + arachidonyl-CoA [cytosol] + PPi [cytosol]. (reversible) (No1), encoded by ACSL4.
- 0.0095785 prot_O95573 [extracellular] + pmet_HMR_0409_REV [cytosol] -> AMP [cytosol] + arachidonyl-CoA [cytosol] + PPi [cytosol]. (reversible) (No2), encoded by ACSL3.
- 0.0095785 prot_P33121 [extracellular] + pmet_HMR_0409_REV [cytosol] -> AMP [cytosol] + arachidonyl-CoA [cytosol] + PPi [cytosol]. (reversible) (No3), encoded by ACSL1.
- 0.0095785 prot_Q9ULC5 [extracellular] + pmet_HMR_0409_REV [cytosol] -> AMP [cytosol] + arachidonyl-CoA [cytosol] + PPi [cytosol]. (reversible) (No4), encoded by ACSL5.
- 0.00023148 prot_O95573 [extracellular] + pmet_HMR_0409 [cytosol] -> arachidonate [cytosol] + ATP [cytosol] + CoA [cytosol]. (No2), encoded by ACSL3.
- 0.00023148 prot_P33121 [extracellular] + pmet_HMR_0409 [cytosol] -> arachidonate [cytosol] + ATP [cytosol] + CoA [cytosol]. (No3), encoded by ACSL1.
- 0.00023148 prot_Q9ULC5 [extracellular] + pmet_HMR_0409 [cytosol] -> arachidonate [cytosol] + ATP [cytosol] + CoA [cytosol]. (No4), encoded by ACSL5.
- (7Z,10Z,13Z,16Z)-docosatetraenoyl-CoA + AMP + PPi -> pmet_HMR_0413 in the cytosol. (arm), encoded by ACSL4 or ACSL3 or ACSL1 or ACSL5.
- 0.00023148 prot_O60488 [extracellular] + pmet_HMR_0413 [cytosol] -> adrenic acid [cytosol] + ATP [cytosol] + CoA [cytosol]. (No1), encoded by ACSL4.
- adrenic acid + ATP + CoA -> pmet_HMR_0413_REV in the cytosol. (reversible) (arm), encoded by ACSL4 or ACSL3 or ACSL1 or ACSL5.
- 0.0095785 prot_O60488 [extracellular] + pmet_HMR_0413_REV [cytosol] -> (7Z,10Z,13Z,16Z)-docosatetraenoyl-CoA [cytosol] + AMP [cytosol] + PPi [cytosol]. (reversible) (No1), encoded by ACSL4.
- 0.0095785 prot_O95573 [extracellular] + pmet_HMR_0413_REV [cytosol] -> (7Z,10Z,13Z,16Z)-docosatetraenoyl-CoA [cytosol] + AMP [cytosol] + PPi [cytosol]. (reversible) (No2), encoded by ACSL3.
- 0.0095785 prot_P33121 [extracellular] + pmet_HMR_0413_REV [cytosol] -> (7Z,10Z,13Z,16Z)-docosatetraenoyl-CoA [cytosol] + AMP [cytosol] + PPi [cytosol]. (reversible) (No3), encoded by ACSL1.
- 0.0095785 prot_Q9ULC5 [extracellular] + pmet_HMR_0413_REV [cytosol] -> (7Z,10Z,13Z,16Z)-docosatetraenoyl-CoA [cytosol] + AMP [cytosol] + PPi [cytosol]. (reversible) (No4), encoded by ACSL5.
- 0.00023148 prot_O95573 [extracellular] + pmet_HMR_0413 [cytosol] -> adrenic acid [cytosol] + ATP [cytosol] + CoA [cytosol]. (No2), encoded by ACSL3.
- 0.00023148 prot_P33121 [extracellular] + pmet_HMR_0413 [cytosol] -> adrenic acid [cytosol] + ATP [cytosol] + CoA [cytosol]. (No3), encoded by ACSL1.
- 0.00023148 prot_Q9ULC5 [extracellular] + pmet_HMR_0413 [cytosol] -> adrenic acid [cytosol] + ATP [cytosol] + CoA [cytosol]. (No4), encoded by ACSL5.
- (9Z,12Z,15Z,18Z)-TTA + ATP + CoA -> pmet_HMR_0417 in the cytosol. (arm), encoded by ACSL4 or ACSL3 or ACSL1 or ACSL5.
- 0.0095785 prot_O60488 [extracellular] + pmet_HMR_0417 [cytosol] -> (9Z,12Z,15Z,18Z)-tetracosatetraenoyl-CoA [cytosol] + AMP [cytosol] + PPi [cytosol]. (No1), encoded by ACSL4.
- (9Z,12Z,15Z,18Z)-tetracosatetraenoyl-CoA + AMP + PPi -> pmet_HMR_0417_REV in the cytosol. (reversible) (arm), encoded by ACSL4 or ACSL3 or ACSL1 or ACSL5.
- 0.00023148 prot_O60488 [extracellular] + pmet_HMR_0417_REV [cytosol] -> (9Z,12Z,15Z,18Z)-TTA [cytosol] + ATP [cytosol] + CoA [cytosol]. (reversible) (No1), encoded by ACSL4.
- 0.00023148 prot_O95573 [extracellular] + pmet_HMR_0417_REV [cytosol] -> (9Z,12Z,15Z,18Z)-TTA [cytosol] + ATP [cytosol] + CoA [cytosol]. (reversible) (No2), encoded by ACSL3.
- 0.00023148 prot_P33121 [extracellular] + pmet_HMR_0417_REV [cytosol] -> (9Z,12Z,15Z,18Z)-TTA [cytosol] + ATP [cytosol] + CoA [cytosol]. (reversible) (No3), encoded by ACSL1.
- 0.00023148 prot_Q9ULC5 [extracellular] + pmet_HMR_0417_REV [cytosol] -> (9Z,12Z,15Z,18Z)-TTA [cytosol] + ATP [cytosol] + CoA [cytosol]. (reversible) (No4), encoded by ACSL5.
- 0.0095785 prot_O95573 [extracellular] + pmet_HMR_0417 [cytosol] -> (9Z,12Z,15Z,18Z)-tetracosatetraenoyl-CoA [cytosol] + AMP [cytosol] + PPi [cytosol]. (No2), encoded by ACSL3.
- 0.0095785 prot_P33121 [extracellular] + pmet_HMR_0417 [cytosol] -> (9Z,12Z,15Z,18Z)-tetracosatetraenoyl-CoA [cytosol] + AMP [cytosol] + PPi [cytosol]. (No3), encoded by ACSL1.
- 0.0095785 prot_Q9ULC5 [extracellular] + pmet_HMR_0417 [cytosol] -> (9Z,12Z,15Z,18Z)-tetracosatetraenoyl-CoA [cytosol] + AMP [cytosol] + PPi [cytosol]. (No4), encoded by ACSL5.
- (6Z,9Z,12Z,15Z,18Z)-TPA + ATP + CoA -> pmet_HMR_0421 in the cytosol. (arm), encoded by ACSL4 or ACSL3 or ACSL1 or ACSL5.
- 0.0095785 prot_O60488 [extracellular] + pmet_HMR_0421 [cytosol] -> (6Z,9Z,12Z,15Z,18Z)-tetracosapentaenoyl-CoA [cytosol] + AMP [cytosol] + PPi [cytosol]. (No1), encoded by ACSL4.
- (6Z,9Z,12Z,15Z,18Z)-tetracosapentaenoyl-CoA + AMP + PPi -> pmet_HMR_0421_REV in the cytosol. (reversible) (arm), encoded by ACSL4 or ACSL3 or ACSL1 or ACSL5.
- 0.00023148 prot_O60488 [extracellular] + pmet_HMR_0421_REV [cytosol] -> (6Z,9Z,12Z,15Z,18Z)-TPA [cytosol] + ATP [cytosol] + CoA [cytosol]. (reversible) (No1), encoded by ACSL4.
- 0.00023148 prot_O95573 [extracellular] + pmet_HMR_0421_REV [cytosol] -> (6Z,9Z,12Z,15Z,18Z)-TPA [cytosol] + ATP [cytosol] + CoA [cytosol]. (reversible) (No2), encoded by ACSL3.
- 0.00023148 prot_P33121 [extracellular] + pmet_HMR_0421_REV [cytosol] -> (6Z,9Z,12Z,15Z,18Z)-TPA [cytosol] + ATP [cytosol] + CoA [cytosol]. (reversible) (No3), encoded by ACSL1.
- 0.00023148 prot_Q9ULC5 [extracellular] + pmet_HMR_0421_REV [cytosol] -> (6Z,9Z,12Z,15Z,18Z)-TPA [cytosol] + ATP [cytosol] + CoA [cytosol]. (reversible) (No4), encoded by ACSL5.
- 0.0095785 prot_O95573 [extracellular] + pmet_HMR_0421 [cytosol] -> (6Z,9Z,12Z,15Z,18Z)-tetracosapentaenoyl-CoA [cytosol] + AMP [cytosol] + PPi [cytosol]. (No2), encoded by ACSL3.
- 0.0095785 prot_P33121 [extracellular] + pmet_HMR_0421 [cytosol] -> (6Z,9Z,12Z,15Z,18Z)-tetracosapentaenoyl-CoA [cytosol] + AMP [cytosol] + PPi [cytosol]. (No3), encoded by ACSL1.
- 0.0095785 prot_Q9ULC5 [extracellular] + pmet_HMR_0421 [cytosol] -> (6Z,9Z,12Z,15Z,18Z)-tetracosapentaenoyl-CoA [cytosol] + AMP [cytosol] + PPi [cytosol]. (No4), encoded by ACSL5.
- (4Z,7Z,10Z,13Z,16Z)-DPA + ATP + CoA -> pmet_HMR_0425 in the cytosol. (arm), encoded by ACSL4 or ACSL3 or ACSL1 or ACSL5.
- 0.0095785 prot_O60488 [extracellular] + pmet_HMR_0425 [cytosol] -> (4Z,7Z,10Z,13Z,16Z)-docosapentaenoyl-CoA [cytosol] + AMP [cytosol] + PPi [cytosol]. (No1), encoded by ACSL4.
- (4Z,7Z,10Z,13Z,16Z)-docosapentaenoyl-CoA + AMP + PPi -> pmet_HMR_0425_REV in the cytosol. (reversible) (arm), encoded by ACSL4 or ACSL3 or ACSL1 or ACSL5.
- 0.00023148 prot_O60488 [extracellular] + pmet_HMR_0425_REV [cytosol] -> (4Z,7Z,10Z,13Z,16Z)-DPA [cytosol] + ATP [cytosol] + CoA [cytosol]. (reversible) (No1), encoded by ACSL4.
- 0.00023148 prot_O95573 [extracellular] + pmet_HMR_0425_REV [cytosol] -> (4Z,7Z,10Z,13Z,16Z)-DPA [cytosol] + ATP [cytosol] + CoA [cytosol]. (reversible) (No2), encoded by ACSL3.
- 0.00023148 prot_P33121 [extracellular] + pmet_HMR_0425_REV [cytosol] -> (4Z,7Z,10Z,13Z,16Z)-DPA [cytosol] + ATP [cytosol] + CoA [cytosol]. (reversible) (No3), encoded by ACSL1.
- 0.00023148 prot_Q9ULC5 [extracellular] + pmet_HMR_0425_REV [cytosol] -> (4Z,7Z,10Z,13Z,16Z)-DPA [cytosol] + ATP [cytosol] + CoA [cytosol]. (reversible) (No4), encoded by ACSL5.
- 0.0095785 prot_O95573 [extracellular] + pmet_HMR_0425 [cytosol] -> (4Z,7Z,10Z,13Z,16Z)-docosapentaenoyl-CoA [cytosol] + AMP [cytosol] + PPi [cytosol]. (No2), encoded by ACSL3.
- 0.0095785 prot_P33121 [extracellular] + pmet_HMR_0425 [cytosol] -> (4Z,7Z,10Z,13Z,16Z)-docosapentaenoyl-CoA [cytosol] + AMP [cytosol] + PPi [cytosol]. (No3), encoded by ACSL1.
- 0.0095785 prot_Q9ULC5 [extracellular] + pmet_HMR_0425 [cytosol] -> (4Z,7Z,10Z,13Z,16Z)-docosapentaenoyl-CoA [cytosol] + AMP [cytosol] + PPi [cytosol]. (No4), encoded by ACSL5.
- (11Z,14Z)-eicosadienoic acid + ATP + CoA -> pmet_HMR_0429 in the cytosol. (arm), encoded by ACSL4 or ACSL3 or ACSL1 or ACSL5.
- 0.0095785 prot_O60488 [extracellular] + pmet_HMR_0429 [cytosol] -> (11Z,14Z)-eicosadienoyl-CoA [cytosol] + AMP [cytosol] + PPi [cytosol]. (No1), encoded by ACSL4.
- (11Z,14Z)-eicosadienoyl-CoA + AMP + PPi -> pmet_HMR_0429_REV in the cytosol. (reversible) (arm), encoded by ACSL4 or ACSL3 or ACSL1 or ACSL5.
- 0.00023148 prot_O60488 [extracellular] + pmet_HMR_0429_REV [cytosol] -> (11Z,14Z)-eicosadienoic acid [cytosol] + ATP [cytosol] + CoA [cytosol]. (reversible) (No1), encoded by ACSL4.
- 0.00023148 prot_O95573 [extracellular] + pmet_HMR_0429_REV [cytosol] -> (11Z,14Z)-eicosadienoic acid [cytosol] + ATP [cytosol] + CoA [cytosol]. (reversible) (No2), encoded by ACSL3.
- 0.00023148 prot_P33121 [extracellular] + pmet_HMR_0429_REV [cytosol] -> (11Z,14Z)-eicosadienoic acid [cytosol] + ATP [cytosol] + CoA [cytosol]. (reversible) (No3), encoded by ACSL1.
- 0.00023148 prot_Q9ULC5 [extracellular] + pmet_HMR_0429_REV [cytosol] -> (11Z,14Z)-eicosadienoic acid [cytosol] + ATP [cytosol] + CoA [cytosol]. (reversible) (No4), encoded by ACSL5.
- 0.0095785 prot_O95573 [extracellular] + pmet_HMR_0429 [cytosol] -> (11Z,14Z)-eicosadienoyl-CoA [cytosol] + AMP [cytosol] + PPi [cytosol]. (No2), encoded by ACSL3.
- 0.0095785 prot_P33121 [extracellular] + pmet_HMR_0429 [cytosol] -> (11Z,14Z)-eicosadienoyl-CoA [cytosol] + AMP [cytosol] + PPi [cytosol]. (No3), encoded by ACSL1.
- 0.0095785 prot_Q9ULC5 [extracellular] + pmet_HMR_0429 [cytosol] -> (11Z,14Z)-eicosadienoyl-CoA [cytosol] + AMP [cytosol] + PPi [cytosol]. (No4), encoded by ACSL5.
- (13Z,16Z)-docosadienoic acid + ATP + CoA -> pmet_HMR_0433 in the cytosol. (arm), encoded by ACSL4 or ACSL3 or ACSL1 or ACSL5.
- 0.0095785 prot_O60488 [extracellular] + pmet_HMR_0433 [cytosol] -> (13Z,16Z)-docosadienoyl-CoA [cytosol] + AMP [cytosol] + PPi [cytosol]. (No1), encoded by ACSL4.
- (13Z,16Z)-docosadienoyl-CoA + AMP + PPi -> pmet_HMR_0433_REV in the cytosol. (reversible) (arm), encoded by ACSL4 or ACSL3 or ACSL1 or ACSL5.
- 0.00023148 prot_O60488 [extracellular] + pmet_HMR_0433_REV [cytosol] -> (13Z,16Z)-docosadienoic acid [cytosol] + ATP [cytosol] + CoA [cytosol]. (reversible) (No1), encoded by ACSL4.
- 0.00023148 prot_O95573 [extracellular] + pmet_HMR_0433_REV [cytosol] -> (13Z,16Z)-docosadienoic acid [cytosol] + ATP [cytosol] + CoA [cytosol]. (reversible) (No2), encoded by ACSL3.
- 0.00023148 prot_P33121 [extracellular] + pmet_HMR_0433_REV [cytosol] -> (13Z,16Z)-docosadienoic acid [cytosol] + ATP [cytosol] + CoA [cytosol]. (reversible) (No3), encoded by ACSL1.
- 0.00023148 prot_Q9ULC5 [extracellular] + pmet_HMR_0433_REV [cytosol] -> (13Z,16Z)-docosadienoic acid [cytosol] + ATP [cytosol] + CoA [cytosol]. (reversible) (No4), encoded by ACSL5.
- 0.0095785 prot_O95573 [extracellular] + pmet_HMR_0433 [cytosol] -> (13Z,16Z)-docosadienoyl-CoA [cytosol] + AMP [cytosol] + PPi [cytosol]. (No2), encoded by ACSL3.
- 0.0095785 prot_P33121 [extracellular] + pmet_HMR_0433 [cytosol] -> (13Z,16Z)-docosadienoyl-CoA [cytosol] + AMP [cytosol] + PPi [cytosol]. (No3), encoded by ACSL1.
- 0.0095785 prot_Q9ULC5 [extracellular] + pmet_HMR_0433 [cytosol] -> (13Z,16Z)-docosadienoyl-CoA [cytosol] + AMP [cytosol] + PPi [cytosol]. (No4), encoded by ACSL5.
- 10,13,16-docosatrienoyl-CoA + AMP + PPi -> pmet_HMR_0437 in the cytosol. (arm), encoded by ACSL4 or ACSL3 or ACSL1 or ACSL5.
- 0.00023148 prot_O60488 [extracellular] + pmet_HMR_0437 [cytosol] -> 10,13,16-docosatriynoic acid [cytosol] + ATP [cytosol] + CoA [cytosol]. (No1), encoded by ACSL4.
- 10,13,16-docosatriynoic acid + ATP + CoA -> pmet_HMR_0437_REV in the cytosol. (reversible) (arm), encoded by ACSL4 or ACSL3 or ACSL1 or ACSL5.
- 0.0095785 prot_O60488 [extracellular] + pmet_HMR_0437_REV [cytosol] -> 10,13,16-docosatrienoyl-CoA [cytosol] + AMP [cytosol] + PPi [cytosol]. (reversible) (No1), encoded by ACSL4.
- 0.0095785 prot_O95573 [extracellular] + pmet_HMR_0437_REV [cytosol] -> 10,13,16-docosatrienoyl-CoA [cytosol] + AMP [cytosol] + PPi [cytosol]. (reversible) (No2), encoded by ACSL3.
- 0.0095785 prot_P33121 [extracellular] + pmet_HMR_0437_REV [cytosol] -> 10,13,16-docosatrienoyl-CoA [cytosol] + AMP [cytosol] + PPi [cytosol]. (reversible) (No3), encoded by ACSL1.
- 0.0095785 prot_Q9ULC5 [extracellular] + pmet_HMR_0437_REV [cytosol] -> 10,13,16-docosatrienoyl-CoA [cytosol] + AMP [cytosol] + PPi [cytosol]. (reversible) (No4), encoded by ACSL5.
- 0.00023148 prot_O95573 [extracellular] + pmet_HMR_0437 [cytosol] -> 10,13,16-docosatriynoic acid [cytosol] + ATP [cytosol] + CoA [cytosol]. (No2), encoded by ACSL3.
- 0.00023148 prot_P33121 [extracellular] + pmet_HMR_0437 [cytosol] -> 10,13,16-docosatriynoic acid [cytosol] + ATP [cytosol] + CoA [cytosol]. (No3), encoded by ACSL1.
- 0.00023148 prot_Q9ULC5 [extracellular] + pmet_HMR_0437 [cytosol] -> 10,13,16-docosatriynoic acid [cytosol] + ATP [cytosol] + CoA [cytosol]. (No4), encoded by ACSL5.

Subsystem: Fatty acid activation (cytosolic)